One subsystem of AGORA2 Enterococcus faecalis B1921, a genome-scale metabolic model of Enterococcus faecalis B1921, version 2.01: 3 reactions and 2 genes.

1. acetolactate decarboxylase, EC 4.1.1.5
   (S)-2-Acetolactate + H+ -> (R)-Acetoin + CO2  (cytosol)
   Genes: SO7_RS09270

2. acetoin dehydrogenase complex, EC 2.3.1.190
   (R)-Acetoin + CoA + NAD+ <-> Acetaldehyde + Acetyl-CoA + H+ + NADH  (cytosol)

3. Butyrate kinase, reversible, EC 2.7.2.7
   ATP + Butyrate <-> ADP + Butanoyl phosphate  (cytosol)
   Genes: SO7_RS11085

Subsystem: Butanoate metabolism